P2_F11 (Mvgnu/glyclact): Oxidative Phosphorylation
Organism: an organism or community that the file does not name
54 reactions and 116 genes.
The model file names no subsystems; reactions are grouped by the subsystem or pathway that their identifiers have in BiGG, VMH, KEGG or MetaCyc, so a group may be only a fragment of its pathway.

1. ATP synthase (four protons for one ATP) (periplasm) (ATPS4rpp), EC 3.6.3.14
   ADP [cytosol] + 4 H+ [periplasm] + Phosphate [cytosol] <=> ATP [cytosol] + H2O [cytosol] + 3 H+ [cytosol]
   Genes: (PLHLHKII_01759 and PLHLHKII_01760 and PLHLHKII_01762 and PLHLHKII_01763 and PLHLHKII_01764 and PLHLHKII_01765) or (PLHLHKII_01758 and PLHLHKII_01759 and PLHLHKII_01760 and PLHLHKII_01761 and PLHLHKII_01762 and PLHLHKII_01763 and PLHLHKII_01764 and PLHLHKII_01765) or (PLHLHKII_01757 and PLHLHKII_01758 and PLHLHKII_01759 and PLHLHKII_01760 and PLHLHKII_01761 and PLHLHKII_01762 and PLHLHKII_01763 and PLHLHKII_01764 and PLHLHKII_01765)

2. Cytochrome oxidase bd (ubiquinol-8: 2 protons) (periplasm) (CYTBDpp)
   2 H+ [cytosol] + 0.5 O2 [cytosol] + Ubiquinol-8 [cytosol] => H2O [cytosol] + 2 H+ [periplasm] + Ubiquinone-8 [cytosol]
   Genes: PLHLHKII_01151 or (PLHLHKII_00162 and PLHLHKII_00163) or (PLHLHKII_01150 and PLHLHKII_01151) or (PLHLHKII_01603 and PLHLHKII_01604) or (PLHLHKII_01149 and PLHLHKII_01150 and PLHLHKII_01151)

3. Cytochrome oxidase bo3 (ubiquinol-8: 4 protons) (periplasm) (CYTBO3_4pp)
   4 H+ [cytosol] + 0.5 O2 [cytosol] + Ubiquinol-8 [cytosol] => H2O [cytosol] + 4 H+ [periplasm] + Ubiquinone-8 [cytosol]
   Genes: (PLHLHKII_01472 and PLHLHKII_01473 and PLHLHKII_01474) or (PLHLHKII_01472 and PLHLHKII_01473 and PLHLHKII_01474 and PLHLHKII_01475)

4. Formate dehydrogenase (quinone-8) (periplasm) (FDH4pp)
   Formate [periplasm] + 2 H+ [cytosol] + Ubiquinone-8 [cytosol] => CO2 [periplasm] + H+ [periplasm] + Ubiquinol-8 [cytosol]
   Genes: (PLHLHKII_00215 and PLHLHKII_00216 and PLHLHKII_00217) or (PLHLHKII_00215 and PLHLHKII_04207 and PLHLHKII_04208) or (PLHLHKII_04206 and PLHLHKII_04207 and PLHLHKII_04208)

5. Formate dehydrogenase (quinone-8) (periplasm) (FDH4pp_1), EC 1.2.2.1
   Formate [periplasm] + 2 H+ [cytosol] + Ubiquinone-8 [cytosol] => CO2 [cytosol] + H+ [periplasm] + Ubiquinol-8 [cytosol]
   Genes: (PLHLHKII_00215 and PLHLHKII_00216 and PLHLHKII_00217) or (PLHLHKII_04206 and PLHLHKII_04207 and PLHLHKII_04208)

6. Glycerol-3-phosphate dehydrogenase (ubiquinone-8) (G3PD5)
   Glycerol 3-phosphate + Ubiquinone-8 => Dihydroxyacetone phosphate + Ubiquinol-8  (cytosol)
   Genes: PLHLHKII_02085 or (PLHLHKII_02283 and PLHLHKII_02284 and PLHLHKII_02285)

7. Glucose dehydrogenase (ubiquinone-8 as acceptor) (periplasm) (GLCDpp)
   D-Glucose [periplasm] + H2O [periplasm] + Ubiquinone-8 [cytosol] => D-Gluconate [periplasm] + H+ [periplasm] + Ubiquinol-8 [cytosol]
   Genes: PLHLHKII_01025 or PLHLHKII_03213

8. Hydrogenase (ubiquinone-8: 2 protons) (periplasm) (HYD1pp)
   Hydrogen [cytosol] + 2 H+ [cytosol] + Ubiquinone-8 [cytosol] => 2 H+ [periplasm] + Ubiquinol-8 [cytosol]
   Genes: PLHLHKII_01597 or (PLHLHKII_01597 and PLHLHKII_01598) or (PLHLHKII_02863 and PLHLHKII_02866) or (PLHLHKII_01597 and PLHLHKII_01598 and PLHLHKII_01599) or (PLHLHKII_02863 and PLHLHKII_02864 and PLHLHKII_02865 and PLHLHKII_02866) or (PLHLHKII_04081 and PLHLHKII_04082 and PLHLHKII_04083 and PLHLHKII_04084) or (PLHLHKII_04079 and PLHLHKII_04080 and PLHLHKII_04081 and PLHLHKII_04083 and PLHLHKII_04084) or (PLHLHKII_04079 and PLHLHKII_04080 and PLHLHKII_04081 and PLHLHKII_04082 and PLHLHKII_04083 and PLHLHKII_04084)

9. D-lactate dehydrogenase (LDH_D2)
   D-Lactate + Ubiquinone-8 => Pyruvate + Ubiquinol-8  (cytosol)
   Genes: PLHLHKII_02398

10. Pyruvate oxidase (POX)
   H2O + Pyruvate + Ubiquinone-8 => Acetate + CO2 + Ubiquinol-8  (cytosol)
   Genes: PLHLHKII_02437

11. L-Lactate dehydrogenase (ubiquinone) (L_LACD2), EC 1.1.2.3
   L-Lactate + Ubiquinone-8 => Pyruvate + Ubiquinol-8  (cytosol)
   Genes: PLHLHKII_01924 or (PLHLHKII_03432 and PLHLHKII_03433 and PLHLHKII_03434)

12. NADH dehydrogenase (ubiquinone-8 & 3 protons) (periplasm) (NADH16pp), EC 1.6.5.3
   4 H+ [cytosol] + NADH [cytosol] + Ubiquinone-8 [cytosol] => 3 H+ [periplasm] + NAD+ [cytosol] + Ubiquinol-8 [cytosol]
   Genes: (PLHLHKII_02243 and PLHLHKII_02244 and PLHLHKII_02246 and PLHLHKII_02249 and PLHLHKII_02250 and PLHLHKII_02252) or (PLHLHKII_02242 and PLHLHKII_02243 and PLHLHKII_02244 and PLHLHKII_02245 and PLHLHKII_02246 and PLHLHKII_02249 and PLHLHKII_02250 and PLHLHKII_02251 and PLHLHKII_02252 and PLHLHKII_02253 and PLHLHKII_02254) or (PLHLHKII_02242 and PLHLHKII_02243 and PLHLHKII_02244 and PLHLHKII_02245 and PLHLHKII_02246 and PLHLHKII_02248 and PLHLHKII_02249 and PLHLHKII_02250 and PLHLHKII_02251 and PLHLHKII_02252 and PLHLHKII_02253 and PLHLHKII_02254) or (PLHLHKII_02243 and PLHLHKII_02244 and PLHLHKII_02245 and PLHLHKII_02246 and PLHLHKII_02248 and PLHLHKII_02249 and PLHLHKII_02250 and PLHLHKII_02251 and PLHLHKII_02252 and PLHLHKII_02253 and PLHLHKII_02254 and PLHLHKII_02255) or (PLHLHKII_02242 and PLHLHKII_02243 and PLHLHKII_02244 and PLHLHKII_02245 and PLHLHKII_02246 and PLHLHKII_02248 and PLHLHKII_02249 and PLHLHKII_02250 and PLHLHKII_02251 and PLHLHKII_02252 and PLHLHKII_02253 and PLHLHKII_02254 and PLHLHKII_02255)

13. NADH dehydrogenase (ubiquinone-8 ) (NADH5)
   H+ + NADH + Ubiquinone-8 => NAD+ + Ubiquinol-8  (cytosol)
   Genes: PLHLHKII_00720 or PLHLHKII_00828 or PLHLHKII_01776 or PLHLHKII_02013 or PLHLHKII_03300

14. NADPH Quinone Reductase (Ubiquinone-8) (NADPHQR2)
   H+ + NADPH + Ubiquinone-8 => NADP+ + Ubiquinol-8  (cytosol)
   Genes: PLHLHKII_02889 or PLHLHKII_04287

15. NAD transhydrogenase (NADTRHD), EC 1.6.1.1, 1.6.1.2, 1.6.1.3
   NAD+ + NADPH => NADH + NADP+  (cytosol)
   Genes: PLHLHKII_04118 or (PLHLHKII_00297 and PLHLHKII_00298)

16. Nitrate reductase (Ubiquinol-8) (periplasm) (NO3R1pp)
   2 H+ [cytosol] + Nitrate [cytosol] + Ubiquinol-8 [cytosol] => H2O [cytosol] + 2 H+ [periplasm] + Nitrite [cytosol] + Ubiquinone-8 [cytosol]
   Genes: (PLHLHKII_00203 and PLHLHKII_00204 and PLHLHKII_00205 and PLHLHKII_00206) or (PLHLHKII_04643 and PLHLHKII_04644 and PLHLHKII_04645 and PLHLHKII_04646)

17. Nitrite Reductase (NADH) (NTRIR2x), EC 1.7.1.15, 1.7.1.4
   5 H+ + 3 NADH + Nitrite => 2 H2O + 3 NAD+ + Ammonium  (cytosol)
   Genes: PLHLHKII_02128 or (PLHLHKII_02127 and PLHLHKII_02128)

18. Polyphosphate kinase (PPK)
   ATP + Phosphate => ADP + Diphosphate  (cytosol)
   Genes: PLHLHKII_03700

19. Polyphosphate kinase (PPK2)
   ATP + Diphosphate => ADP + Inorganic triphosphate  (cytosol)
   Genes: PLHLHKII_03700

20. Quinol monooxygenase (Ubiquinol-8) (QMO2)
   2 O2 + Ubiquinol-8 => 2 H+ + 2 Superoxide anion + Ubiquinone-8  (cytosol)
   Genes: PLHLHKII_02890

21. Succinate dehyrdogenase (SUCD4)
   FADH2 + Ubiquinone-8 => FAD + Ubiquinol-8  (cytosol)
   Genes: PLHLHKII_00452

22. Succinate dehydrogenase (irreversible) (SUCDi)
   Ubiquinone-8 + Succinate => Fumarate + Ubiquinol-8  (cytosol)
   Genes: (PLHLHKII_01180 and PLHLHKII_01181) or (PLHLHKII_01180 and PLHLHKII_01181 and PLHLHKII_01182) or (PLHLHKII_01180 and PLHLHKII_01181 and PLHLHKII_01182 and PLHLHKII_01183)

23. Tetrathionate Dehydrogenase ubiquinone 8  periplasm (TETDHpp3)
   Ubiquinol-8 [cytosol] + Tetrathionate [periplasm] => 2 H+ [periplasm] + Ubiquinone-8 [cytosol] + 2 Thiosulfate [periplasm]
   Genes: PLHLHKII_00417 and PLHLHKII_00418 and PLHLHKII_00419

24. Thiosulfate Dehydrogenase menaquinone 8  periplasm (TSULDHpp1)
   2 H+ [periplasm] + Menaquinol 8 [cytosol] + Thiosulfate [periplasm] => Hydrogen sulfide [periplasm] + 2 H+ [cytosol] + Menaquinone 8 [cytosol] + Sulfite [periplasm]
   Genes: PLHLHKII_02821 and PLHLHKII_02822 and PLHLHKII_02823

25. Formate Dehydrogenase (menaquinone-8) (periplasm) (FDH5pp)
   Formate [periplasm] + 2 H+ [cytosol] + Menaquinone 8 [cytosol] => CO2 [periplasm] + H+ [periplasm] + Menaquinol 8 [cytosol]
   Genes: (PLHLHKII_00215 and PLHLHKII_00216 and PLHLHKII_00217) or (PLHLHKII_00215 and PLHLHKII_04207 and PLHLHKII_04208) or (PLHLHKII_04206 and PLHLHKII_04207 and PLHLHKII_04208)

26. Cytochrome oxidase bd (menaquinol-8: 2 protons) (periplasm) (CYTBD2pp)
   2 H+ [cytosol] + Menaquinol 8 [cytosol] + 0.5 O2 [cytosol] => H2O [cytosol] + 2 H+ [periplasm] + Menaquinone 8 [cytosol]
   Genes: PLHLHKII_01151 or PLHLHKII_04460 or (PLHLHKII_01603 and PLHLHKII_01604)

27. Formate Dehydrogenase (menaquinone-8) (periplasm) (FDH5pp_1), EC 1.2.2.1
   Formate [periplasm] + 2 H+ [cytosol] + Menaquinone 8 [cytosol] => CO2 [cytosol] + H+ [periplasm] + Menaquinol 8 [cytosol]
   Genes: (PLHLHKII_00215 and PLHLHKII_00216 and PLHLHKII_00217) or (PLHLHKII_04206 and PLHLHKII_04207 and PLHLHKII_04208)

28. Dimethyl sulfoxide reductase (Menaquinol 8) (periplasm) (DMSOR1pp)
   Dimethyl sulfoxide [periplasm] + Menaquinol 8 [cytosol] => Dimethyl sulfide [periplasm] + H2O [periplasm] + Menaquinone 8 [cytosol]
   Genes: PLHLHKII_00413 or PLHLHKII_01358 or (PLHLHKII_01358 and PLHLHKII_01359) or (PLHLHKII_00277 and PLHLHKII_00278 and PLHLHKII_00279) or (PLHLHKII_00940 and PLHLHKII_00941 and PLHLHKII_00942)

29. Glycerol-3-phosphate dehydrogenase (menaquinone-8) (G3PD6)
   Glycerol 3-phosphate + Menaquinone 8 => Dihydroxyacetone phosphate + Menaquinol 8  (cytosol)
   Genes: PLHLHKII_02283 and PLHLHKII_02284 and PLHLHKII_02285

30. Nitrate reductase (Menaquinol-8) (periplasm) (NO3R2pp)
   2 H+ [cytosol] + Menaquinol 8 [cytosol] + Nitrate [cytosol] => H2O [cytosol] + 2 H+ [periplasm] + Menaquinone 8 [cytosol] + Nitrite [cytosol]
   Genes: (PLHLHKII_00203 and PLHLHKII_00204 and PLHLHKII_00205 and PLHLHKII_00206) or (PLHLHKII_04643 and PLHLHKII_04644 and PLHLHKII_04645 and PLHLHKII_04646)

31. Hydrogenase (menaquinone8: 2 protons) (periplasm) (HYD2pp)
   Hydrogen [cytosol] + 2 H+ [cytosol] + Menaquinone 8 [cytosol] => 2 H+ [periplasm] + Menaquinol 8 [cytosol]
   Genes: PLHLHKII_01597 or (PLHLHKII_01597 and PLHLHKII_01598) or (PLHLHKII_02863 and PLHLHKII_02866) or (PLHLHKII_01597 and PLHLHKII_01598 and PLHLHKII_01599) or (PLHLHKII_02863 and PLHLHKII_02864 and PLHLHKII_02865 and PLHLHKII_02866)

32. Quinol monooxygenase (menaquinol 8) (QMO3)
   Menaquinol 8 + 2 O2 => 2 H+ + Menaquinone 8 + 2 Superoxide anion  (cytosol)
   Genes: PLHLHKII_02890

33. L-Lactate dehydrogenase (menaquinone) (L_LACD3), EC 1.1.2.3
   L-Lactate + Menaquinone 8 => Menaquinol 8 + Pyruvate  (cytosol)
   Genes: PLHLHKII_01924 or (PLHLHKII_03432 and PLHLHKII_03433 and PLHLHKII_03434)

34. Tetrathionate Dehydrogenase menaquinone 8  periplasm (TETDHpp1)
   Menaquinol 8 [cytosol] + Tetrathionate [periplasm] => 2 H+ [periplasm] + Menaquinone 8 [cytosol] + 2 Thiosulfate [periplasm]
   Genes: PLHLHKII_00417 and PLHLHKII_00418 and PLHLHKII_00419

35. NADH dehydrogenase (menaquinone-8 & 0 protons) (NADH10)
   H+ + Menaquinone 8 + NADH => Menaquinol 8 + NAD+  (cytosol)
   Genes: PLHLHKII_00720 or PLHLHKII_00828 or PLHLHKII_01776 or PLHLHKII_02013 or PLHLHKII_03300

36. Trimethylamine N-oxide reductase (menaquinol 8) (periplasm) (TMAOR1pp)
   H+ [periplasm] + Menaquinol 8 [cytosol] + Trimethylamine N-oxide [periplasm] => H2O [periplasm] + Menaquinone 8 [cytosol] + Trimethylamine [periplasm]
   Genes: PLHLHKII_01358 or (PLHLHKII_01358 and PLHLHKII_01359) or (PLHLHKII_01362 and PLHLHKII_01363)

37. NADH dehydrogenase (menaquinone-8 & 3 protons) (periplasm) (NADH17pp), EC 1.6.5.3
   4 H+ [cytosol] + Menaquinone 8 [cytosol] + NADH [cytosol] => 3 H+ [periplasm] + Menaquinol 8 [cytosol] + NAD+ [cytosol]
   Genes: (PLHLHKII_02243 and PLHLHKII_02244 and PLHLHKII_02246 and PLHLHKII_02249 and PLHLHKII_02250 and PLHLHKII_02252) or (PLHLHKII_02242 and PLHLHKII_02243 and PLHLHKII_02244 and PLHLHKII_02245 and PLHLHKII_02246 and PLHLHKII_02249 and PLHLHKII_02250 and PLHLHKII_02251 and PLHLHKII_02252 and PLHLHKII_02253 and PLHLHKII_02254) or (PLHLHKII_02242 and PLHLHKII_02243 and PLHLHKII_02244 and PLHLHKII_02245 and PLHLHKII_02246 and PLHLHKII_02248 and PLHLHKII_02249 and PLHLHKII_02250 and PLHLHKII_02251 and PLHLHKII_02252 and PLHLHKII_02253 and PLHLHKII_02254) or (PLHLHKII_02243 and PLHLHKII_02244 and PLHLHKII_02245 and PLHLHKII_02246 and PLHLHKII_02248 and PLHLHKII_02249 and PLHLHKII_02250 and PLHLHKII_02251 and PLHLHKII_02252 and PLHLHKII_02253 and PLHLHKII_02254 and PLHLHKII_02255) or (PLHLHKII_02242 and PLHLHKII_02243 and PLHLHKII_02244 and PLHLHKII_02245 and PLHLHKII_02246 and PLHLHKII_02248 and PLHLHKII_02249 and PLHLHKII_02250 and PLHLHKII_02251 and PLHLHKII_02252 and PLHLHKII_02253 and PLHLHKII_02254 and PLHLHKII_02255)

38. Trithionate Reductase (TTONR1pp)
   Menaquinol 8 [cytosol] + Trithionate [periplasm] => 4 H+ [cytosol] + Menaquinone 8 [cytosol] + Sulfite [periplasm] + Thiosulfate [periplasm]
   Genes: PLHLHKII_00417 and PLHLHKII_00418 and PLHLHKII_00419

39. NADPH Quinone Reductase (Menaquinone-8) (NADPHQR3)
   H+ + Menaquinone 8 + NADPH => Menaquinol 8 + NADP+  (cytosol)
   Genes: PLHLHKII_02889

40. Thiosulfate Dehydrogenase Demethylmenaquinol 8  periplasm (TSULDHpp2)
   2-Demethylmenaquinol 8 [cytosol] + 2 H+ [periplasm] + Thiosulfate [periplasm] => 2-Demethylmenaquinone 8 [cytosol] + Hydrogen sulfide [periplasm] + 2 H+ [cytosol] + Sulfite [periplasm]
   Genes: PLHLHKII_02821 and PLHLHKII_02822 and PLHLHKII_02823

41. Glycerol-3-phosphate dehydrogenase (demethylmenaquinone-8) (G3PD7), EC 1.1.99.5
   2-Demethylmenaquinone 8 + Glycerol 3-phosphate => 2-Demethylmenaquinol 8 + Dihydroxyacetone phosphate  (cytosol)
   Genes: PLHLHKII_02283 and PLHLHKII_02284 and PLHLHKII_02285

42. Dimethyl sulfoxide reductase (Demethylmenaquinol 8) (periplasm) (DMSOR2pp)
   2-Demethylmenaquinol 8 [cytosol] + Dimethyl sulfoxide [periplasm] => 2-Demethylmenaquinone 8 [cytosol] + Dimethyl sulfide [periplasm] + H2O [periplasm]
   Genes: PLHLHKII_00413 or PLHLHKII_01358 or (PLHLHKII_01358 and PLHLHKII_01359) or (PLHLHKII_00940 and PLHLHKII_00941 and PLHLHKII_00942)

43. Hydrogenase (Demethylmenaquinone-8: 2 protons) (periplasm) (HYD3pp), EC 1.18.99.1
   2-Demethylmenaquinone 8 [cytosol] + Hydrogen [cytosol] + 2 H+ [cytosol] => 2-Demethylmenaquinol 8 [cytosol] + 2 H+ [periplasm]
   Genes: PLHLHKII_01597 or (PLHLHKII_01597 and PLHLHKII_01598) or (PLHLHKII_02863 and PLHLHKII_02866) or (PLHLHKII_01597 and PLHLHKII_01598 and PLHLHKII_01599) or (PLHLHKII_02863 and PLHLHKII_02864 and PLHLHKII_02865 and PLHLHKII_02866)

44. Tetrathionate Dehydrogenase Demethylmenaquinol 8 periplasm (TETDHpp2)
   2-Demethylmenaquinol 8 [cytosol] + Tetrathionate [periplasm] => 2-Demethylmenaquinone 8 [cytosol] + 2 H+ [periplasm] + 2 Thiosulfate [periplasm]
   Genes: PLHLHKII_00417 and PLHLHKII_00418 and PLHLHKII_00419

45. NADH dehydrogenase (demethylmenaquinone-8 & 3 protons) (periplasm) (NADH18pp), EC 1.6.5.3
   2-Demethylmenaquinone 8 [cytosol] + 4 H+ [cytosol] + NADH [cytosol] => 2-Demethylmenaquinol 8 [cytosol] + 3 H+ [periplasm] + NAD+ [cytosol]
   Genes: (PLHLHKII_02243 and PLHLHKII_02244 and PLHLHKII_02246 and PLHLHKII_02249 and PLHLHKII_02250 and PLHLHKII_02252) or (PLHLHKII_02242 and PLHLHKII_02243 and PLHLHKII_02244 and PLHLHKII_02245 and PLHLHKII_02246 and PLHLHKII_02249 and PLHLHKII_02250 and PLHLHKII_02251 and PLHLHKII_02252 and PLHLHKII_02253 and PLHLHKII_02254) or (PLHLHKII_02242 and PLHLHKII_02243 and PLHLHKII_02244 and PLHLHKII_02245 and PLHLHKII_02246 and PLHLHKII_02248 and PLHLHKII_02249 and PLHLHKII_02250 and PLHLHKII_02251 and PLHLHKII_02252 and PLHLHKII_02253 and PLHLHKII_02254) or (PLHLHKII_02243 and PLHLHKII_02244 and PLHLHKII_02245 and PLHLHKII_02246 and PLHLHKII_02248 and PLHLHKII_02249 and PLHLHKII_02250 and PLHLHKII_02251 and PLHLHKII_02252 and PLHLHKII_02253 and PLHLHKII_02254 and PLHLHKII_02255) or (PLHLHKII_02242 and PLHLHKII_02243 and PLHLHKII_02244 and PLHLHKII_02245 and PLHLHKII_02246 and PLHLHKII_02248 and PLHLHKII_02249 and PLHLHKII_02250 and PLHLHKII_02251 and PLHLHKII_02252 and PLHLHKII_02253 and PLHLHKII_02254 and PLHLHKII_02255)

46. Trimethylamine N-oxide reductase (demethylmenaquinol 8) (periplasm) (TMAOR2pp)
   2-Demethylmenaquinol 8 [cytosol] + H+ [periplasm] + Trimethylamine N-oxide [periplasm] => 2-Demethylmenaquinone 8 [cytosol] + H2O [periplasm] + Trimethylamine [periplasm]
   Genes: PLHLHKII_01358 or (PLHLHKII_01358 and PLHLHKII_01359) or (PLHLHKII_01362 and PLHLHKII_01363)

47. NADH dehydrogenase (demethylmenaquinone-8 & 0 protons) (NADH9)
   2-Demethylmenaquinone 8 + H+ + NADH => 2-Demethylmenaquinol 8 + NAD+  (cytosol)
   Genes: PLHLHKII_00720 or PLHLHKII_00828 or PLHLHKII_01776 or PLHLHKII_02013 or PLHLHKII_03300

48. NADPH Quinone Reductase (2-Demethylmenaquinone-8) (NADPHQR4)
   2-Demethylmenaquinone 8 + H+ + NADPH => 2-Demethylmenaquinol 8 + NADP+  (cytosol)
   Genes: PLHLHKII_02889

49. Thiosulfate Dehydrogenase ubiquinone 8  periplasm (TSULDHpp3)
   2 H+ [periplasm] + Ubiquinol-8 [cytosol] + Thiosulfate [periplasm] => Hydrogen sulfide [periplasm] + 2 H+ [cytosol] + Ubiquinone-8 [cytosol] + Sulfite [periplasm]
   Genes: PLHLHKII_02821 and PLHLHKII_02822 and PLHLHKII_02823

50. NAD(P) transhydrogenase (periplasm) (THD2pp), EC 1.6.1.1
   2 H+ [periplasm] + NADH [cytosol] + NADP+ [cytosol] => 2 H+ [cytosol] + NAD+ [cytosol] + NADPH [cytosol]
   Genes: PLHLHKII_00297 and PLHLHKII_00298

51. Thioredoxin reductase (NADPH) (TRDR), EC 1.6.4.5, 1.8.1.9
   H+ + NADPH + Oxidized thioredoxin => NADP+ + Reduced thioredoxin  (cytosol)
   Genes: PLHLHKII_00833 or PLHLHKII_01396 or PLHLHKII_03610 or (PLHLHKII_00949 and PLHLHKII_03610) or (PLHLHKII_00949 and PLHLHKII_04510)

52. Trithionate Reductase (TTONR2pp)
   Ubiquinol-8 [cytosol] + Trithionate [extracellular space] => 4 H+ [cytosol] + Ubiquinone-8 [cytosol] + Sulfite [extracellular space] + Thiosulfate [extracellular space]
   Genes: PLHLHKII_00417 and PLHLHKII_00418 and PLHLHKII_00419

53. Crotonobetainyl-CoA: carnitine CoA transferase (CRNCBCT), EC 2.8.3.21
   L-Carnitine + Crotonobetainyl-CoA <=> L-Carnitinyl-CoA + Crotonobetaine  (cytosol)
   Genes: PLHLHKII_03309

54. Carnityl-CoA dehydratse (CRNCDH), EC 4.2.1.149
   L-Carnitinyl-CoA <=> Crotonobetainyl-CoA + H2O  (cytosol)
   Genes: PLHLHKII_03311